Nitrogen metabolism in Sinorhizobium meliloti 1021
Subsystem of Sinorhizobium meliloti 1021 (ModelSEED/ProjectNotebooks), a genome-scale metabolic model of Sinorhizobium meliloti 1021. It holds 7 reactions and 10 genes.
The model file names no subsystems; reactions are grouped by the subsystem or pathway that their identifiers have in BiGG, VMH, KEGG or MetaCyc, so a group may be only a fragment of its pathway.

1. Nitrous-oxide:(acceptor) oxidoreductase (NO-forming) (rxn01806), EC 1.7.1.14
   2 H+ + NADH + 2 NO <-> H2O + Nitrous oxide + NAD  (cytosol)
   Genes: peg_694 or peg_695

2. Carbonic acid hydro-lyase (rxn00102), EC 4.2.1.1
   H+ + H2CO3 <-> H2O + CO2  (cytosol)
   Genes: peg_4612

3. Reduced azurin:oxygen oxidoreductase (rxn05890), EC 1.7.2.1
   Oxidized azurin + H2O + NO <-> Reduced azurin + 2 H+ + Nitrite  (cytosol)
   Genes: peg_681

4. ammonium-hydroxide:NADP+ oxidoreductase (rxn00568), EC 1.6.6.-, 1.7.1.15, 1.7.1.4
   5 H+ + 3 NADH + Nitrite -> NH3 + 2 H2O + 3 NAD  (cytosol)
   Genes: peg_5745 and peg_5744 and peg_5746

5. ammonium-hydroxide:NAD(P)+ oxidoreductase (rxn00569), EC 1.7.1.4
   3 NADPH + 5 H+ + Nitrite -> 3 NADP + NH3 + 2 H2O  (cytosol)
   Genes: peg_5745 or peg_5744

6. carbamate hydro-lyase (rxn05064), EC 3.5.1.110, 4.2.1.104
   2 H+ + Carbamate <-> NH3 + CO2  (cytosol)
   Genes: none (spontaneous)

7. reduced ferredoxin:dinitrogen oxidoreductase (ATP-hydrolysing) (rxn06874), EC 1.18.6.1
   16 H2O + 8 Reducedferredoxin + N2 + 16 ATP <-> 2 NH3 + 8 Oxidizedferredoxin + 16 ADP + 6 H+ + 16 Phosphate + H2  (cytosol)
   Genes: peg_451 or peg_450 or peg_449

Genes: peg_694, peg_695, peg_5745, peg_5744, peg_5746, peg_4612, peg_681, peg_451, peg_450, peg_449